Path2Models BMID000000141414: Pyruvate metabolism
Organism: Legionella pneumophila serogroup 1 (strain 2300/99 Alcoy)
39 reactions and 58 genes.
The model assigns no subsystems; reactions are grouped by the KEGG pathway of their KEGG reaction, so a group may be only a fragment of its pathway. Arrows are two-way because the pipeline did not curate directions.

1. Acetyl-CoA:acetyl-CoA C-acetyltransferase, EC 2.3.1.16, 2.3.1.9
   CoA + acetoacetyl-CoA(4-) ⇌ 2 acetyl-CoA(4-)  (intracellular)
   Genes: lpa_02316 or lpa_02637

2. acetyl-CoA:enzyme N6-(dihydrolipoyl)lysine S-acetyltransferase, EC 2.3.1.12
   dihydrolipoylprotein + acetyl-CoA(4-) ⇌ CoA + [Dihydrolipoyllysine-residue acetyltransferase] S-acetyldihydrolipoyllysine  (intracellular)
   Genes: lpa_02195 or lpa_02263 or lpa_02193 or lpa_02196 or lpa_02261 or lpa_02262

3. R03270, EC 1.2.4.1
   H(+) + [Dihydrolipoyllysine-residue acetyltransferase] S-acetyldihydrolipoyllysine + Thiamine diphosphate ⇌ 2-Hydroxyethyl-ThPP + Enzyme N6-(lipoyl)lysine  (intracellular)
   Genes: lpa_02196 or lpa_02261 or lpa_02262 or lpa_02193 or lpa_02195 or lpa_02263

4. pyruvate:thiamin diphosphate acetaldehydetransferase (decarboxylating), EC 1.2.4.1, 2.2.1.6, 4.1.1.1
   H(+) + H(+) + pyruvate + Thiamine diphosphate ⇌ CO(2) + 2-Hydroxyethyl-ThPP  (intracellular)
   Genes: lpa_02196 or lpa_02261 or lpa_02262 or lpa_02193 or lpa_02195 or lpa_02263 or MetaCyc_GHRR_1613_MONOMER or MetaCyc_GHRR_1667_MONOMER or MetaCyc_GHRR_1668_MONOMER

5. phosphate:oxaloacetate carboxy-lyase (adding phosphate;phosphoenolpyruvate-forming), EC 4.1.1.31
   H(+) + oxaloacetate + phosphate ⇌ CO(2) + H2O + phosphoenolpyruvate  (intracellular)
   Genes: lpa_02324

6. (S)-malate:NAD+ oxidoreductase (decarboxylating), EC 1.1.1.38, 1.1.1.39, 1.1.1.40, 4.1.1.3
   NAD(+) + (S)-malate ⇌ NADH(2-) + CO(2) + pyruvate  (intracellular)
   Genes: lpa_01911 or lpa_04355 or lpa_01017 or MetaCyc_GHRR_760_MONOMER or MetaCyc_GHRR_1393_MONOMER or MetaCyc_GHRR_3207_MONOMER

7. (S)-Malate:NADP+ oxidoreductase(oxaloacetate-decarboxylating), EC 1.1.1.38, 1.1.1.39, 1.1.1.40, 4.1.1.3
   CO(2) + pyruvate + NADPH ⇌ NADP(+) + (S)-malate  (intracellular)
   Genes: lpa_01017 or MetaCyc_GHRR_760_MONOMER

8. (S)-malate hydro-lyase (fumarate-forming), EC 4.2.1.2
   H2O + fumarate(2-) ⇌ (S)-malate  (intracellular)
   Genes: lpa_04294 or MetaCyc_GHRR_3163_MONOMER

9. (S)-malate:NAD+ oxidoreductase, EC 1.1.1.299, 1.1.1.37, 1.1.1.38
   H(+) + NADH(2-) + oxaloacetate ⇌ NAD(+) + (S)-malate  (intracellular)
   Genes: lpa_03369 or MetaCyc_GHRR_2490_MONOMER

10. (S)-malate:NADP+ oxidoreductase, EC 1.1.1.299, 1.1.1.82
   H(+) + oxaloacetate + NADPH ⇌ NADP(+) + (S)-malate  (intracellular)
   Genes: lpa_03369

11. acetyl-CoA:glyoxylate C-acetyltransferase (thioester-hydrolysing, carboxymethyl-forming), EC 2.3.3.9, 4.1.3.2
   H2O + acetyl-CoA(4-) + glyoxylate ⇌ H(+) + CoA + (S)-malate  (intracellular)

12. Acetaldehyde:NADP+ oxidoreductase, EC 1.2.1.3, 1.2.1.4, 1.2.1.5
   H2O + NADP(+) + acetaldehyde ⇌ 2 H(+) + acetate + NADPH  (intracellular)
   Genes: lpa_01995

13. Acetaldehyde:NAD+ oxidoreductase, EC 1.17.1.4, 1.2.1.18, 1.2.1.19, 1.2.1.21, 1.2.1.22, 1.2.1.24, 1.2.1.28, 1.2.1.3, 1.2.1.31, 1.2.1.32, 1.2.1.36, 1.2.1.39, 1.2.1.41, 1.2.1.46, 1.2.1.47, 1.2.1.48, 1.2.1.5, 1.2.1.69, 1.2.1.8, 1.5.1.12
   H2O + acetaldehyde + NAD(+) ⇌ 2 H(+) + NADH(2-) + acetate  (intracellular)
   Genes: lpa_01995 or MetaCyc_GHRR_1487_MONOMER

14. ATP:acetate phosphotransferase, EC 2.7.2.1, 2.7.2.15
   acetyl phosphate(2-) + ADP ⇌ acetate + ATP  (intracellular)
   Genes: lpa_03257 or MetaCyc_GHRR_2396_MONOMER

15. ATP:acetate adenylyltransferase, EC 6.2.1.1
   H(+) + acetate + ATP ⇌ diphosphate(3-) + acetyl AMP  (intracellular)
   Genes: lpa_00186

16. acetyl adenylate:CoA acetyltransferase, EC 6.2.1.1
   H(+) + AMP + acetyl-CoA(4-) ⇌ CoA + acetyl AMP  (intracellular)
   Genes: lpa_00186

17. diphosphate:acetate phosphotransferase, EC 2.7.2.12
   acetyl phosphate(2-) + phosphate ⇌ diphosphate(3-) + acetate  (intracellular)
   Genes: lpa_03257

18. Acetyl phosphate phosphohydrolase, EC 3.6.1.7
   H2O + acetyl phosphate(2-) ⇌ H(+) + acetate + phosphate  (intracellular)
   Genes: lpa_02719

19. Acetate:CoA ligase (ADP-forming), EC 6.2.1.13
   CoA + acetate + ATP ⇌ acetyl-CoA(4-) + ADP + phosphate  (intracellular)
   Genes: lpa_00186

20. acetyl-CoA:phosphate acetyltransferase, EC 2.3.1.8
   CoA + acetyl phosphate(2-) ⇌ acetyl-CoA(4-) + phosphate  (intracellular)
   Genes: lpa_03255 or MetaCyc_GHRR_2395_MONOMER

21. Acetyl-CoA:carbon-dioxide ligase (ADP-forming), EC 6.4.1.2
   H(+) + malonyl-CoA(5-) + ADP + phosphate ⇌ acetyl-CoA(4-) + ATP + bicarbonate  (intracellular)
   Genes: lpa_00709 or lpa_00710 or lpa_01199 or lpa_01982

22. Pyruvate:carbon-dioxide ligase (ADP-forming), EC 6.4.1.1
   pyruvate + ATP + bicarbonate ⇌ H(+) + oxaloacetate + ADP + phosphate  (intracellular)
   Genes: lpa_00712 or lpa_03896

23. ATP:oxaloacetate carboxy-lyase (transphosphorylating;phosphoenolpyruvate-forming), EC 4.1.1.49
   CO(2) + ADP + phosphoenolpyruvate ⇌ ATP + oxaloacetate  (intracellular)
   Genes: lpa_02324 or MetaCyc_GHRR_1719_MONOMER

24. GTP:oxaloacetate carboxy-lyase (adding GTP;phosphoenolpyruvate-forming), EC 4.1.1.32
   H(+) + oxaloacetate + GTP ⇌ CO(2) + GDP(2-) + phosphoenolpyruvate  (intracellular)
   Genes: lpa_02324 or MetaCyc_GHRR_1719_MONOMER

25. pyruvate:ferredoxin 2-oxidoreductase (CoA-acetylating), EC 1.2.7.-, 1.2.7.1
   H(+) + CO(2) + reduced ferredoxin + acetyl-CoA(4-) ⇌ CoA + oxidized ferredoxin + pyruvate  (intracellular)
   Genes: lpa_02193 or lpa_02195 or lpa_02196 or lpa_02261 or lpa_02262 or lpa_02263

26. ATP:pyruvate 2-O-phosphotransferase, EC 2.7.1.40
   pyruvate + ATP ⇌ H(+) + ADP + phosphoenolpyruvate  (intracellular)
   Genes: lpa_00206 or lpa_02250 or lpa_01225 or MetaCyc_GHRR_150_MONOMER

27. ATP:pyruvate,water phosphotransferase, EC 2.7.9.2
   H2O + pyruvate + ATP ⇌ 2 H(+) + AMP + phosphoenolpyruvate + phosphate  (intracellular)
   Genes: lpa_01225 or lpa_00206 or MetaCyc_GHRR_909_MONOMER

28. NTP:pyruvate O2-phosphotransferase, EC 2.7.1.40
   pyruvate + ribonucleoside triphosphate ⇌ ribonucleoside diphosphate + phosphoenolpyruvate  (intracellular)
   Genes: lpa_00206 or lpa_01225

29. ITP:oxaloacetate carboxy-lyase (adding ITP; phosphoenolpyruvate-forming), EC 4.1.1.32, 4.1.1.49
   H(+) + CO(2) + phosphoenolpyruvate + IDP ⇌ ITP(3-) + oxaloacetate  (intracellular)
   Genes: lpa_02324

30. oxaloacetate carboxy-lyase (pyruvate-forming), EC 1.1.1.38, 1.1.1.40, 4.1.1.-, 4.1.1.3
   H(+) + oxaloacetate ⇌ CO(2) + pyruvate  (intracellular)
   Genes: lpa_00712 or lpa_03896 or MetaCyc_GHRR_530_MONOMER

31. diphosphate:oxaloacetate carboxy-lyase (transphosphorylating;phosphoenolpyruvate-forming), EC 4.1.1.38
   CO(2) + phosphoenolpyruvate + phosphate ⇌ diphosphate(3-) + oxaloacetate  (intracellular)
   Genes: MetaCyc_GHRR_1719_MONOMER

32. Acetyl-CoA:formate C-acetyltransferase, EC 1.97.1.4, 2.3.1.54
   CoA + pyruvate ⇌ acetyl-CoA(4-) + formate  (intracellular)
   Genes: lpa_02193 or lpa_02195 or lpa_02196 or lpa_02261 or lpa_02262 or lpa_02263

33. acetaldehyde:NAD+ oxidoreductase (CoA-acetylating), EC 1.2.1.10
   H(+) + NADH(2-) + acetyl-CoA(4-) ⇌ CoA + acetaldehyde + NAD(+)  (intracellular)

34. enzyme N6-(dihydrolipoyl)lysine:NAD+ oxidoreductase, EC 1.8.1.4
   H(+) + NADH(2-) + Enzyme N6-(lipoyl)lysine ⇌ dihydrolipoylprotein + NAD(+)  (intracellular)
   Genes: lpa_02193 or lpa_00850 or lpa_00851 or lpa_01426 or lpa_01427 or lpa_03775 or lpa_02195 or lpa_02196 or lpa_02261 or lpa_02262 or lpa_02263

35. (S)-Lactate:NAD+ oxidoreductase, EC 1.1.1.27
   H(+) + NADH(2-) + pyruvate ⇌ (S)-lactate + NAD(+)  (intracellular)

36. (R)-Lactate:NAD+ oxidoreductase, EC 1.1.1.28
   H(+) + NADH(2-) + pyruvate ⇌ (R)-lactate + NAD(+)  (intracellular)

37. (R)-S-Lactoylglutathione hydrolase, EC 3.1.2.6
   H(+) + (R)-lactate + glutathione ⇌ (R)-S-lactoylglutathionate(1-) + H2O  (intracellular)
   Genes: lpa_01191 or lpa_01928 or MetaCyc_GHRR_886_MONOMER or MetaCyc_GHRR_1408_MONOMER

38. (R)-S-Lactoylglutathione methylglyoxal-lyase (isomerizing), EC 4.4.1.5
   methylglyoxal + glutathione ⇌ (R)-S-lactoylglutathionate(1-)  (intracellular)
   Genes: lpa_02710 or MetaCyc_GHRR_2006_MONOMER

39. Succinate:ubiquinone oxidoreductase, EC 1.3.5.1
   succinate(2-) + Ubiquinone ⇌ Ubiquinol + fumarate(2-)  (intracellular)
   Genes: lpa_00845 or lpa_00846 or lpa_00848 or lpa_00849